One subsystem of AGORA2 Rothia mucilaginosa NUM Rm6536, a genome-scale metabolic model of Rothia mucilaginosa NUM Rm6536, version 2.01: 9 reactions and 9 genes.

- L-Glutamate 1-semialdehyde ⇌ 5-Amino-4-oxopentanoate in the cytosol. glutamate-1-semialdehyde aminotransferase (EC 5.4.3.8), encoded by Rothia_mucilaginosa_NUM_Rm6536__.RAST.CDS.1336.
- 2 5-Amino-4-oxopentanoate → 2 Water + proton + Porphobilinogen in the cytosol. Porphobilinogen Synthase (EC 4.2.1.24), encoded by Rothia_mucilaginosa_NUM_Rm6536__.RAST.CDS.1333.
- Water + 4 Porphobilinogen → Hydroxymethylbilane + 4 Ammonium in the cytosol. Hydroxymethylbilane Synthase (EC 2.5.1.61, 4.3.1.8), encoded by Rothia_mucilaginosa_NUM_Rm6536__.RAST.CDS.1331.
- Hydroxymethylbilane → Water + Uroporphyrinogen III in the cytosol. Uroporphyrinogen-Iii Synthase (EC 4.2.1.75), encoded by Rothia_mucilaginosa_NUM_Rm6536__.RAST.CDS.1555 or Rothia_mucilaginosa_NUM_Rm6536__.RAST.CDS.1332.
- 4 proton + Uroporphyrinogen III → 4 Carbon dioxide + Coproporphyrinogen III in the cytosol. Uroporphyrinogen Decarboxylase (Uroporphyrinogen Iii) (EC 4.1.1.37), encoded by Rothia_mucilaginosa_NUM_Rm6536__.RAST.CDS.1327.
- Coproporphyrinogen III + 2 proton + O2 → 2 Carbon dioxide + 2 Water + Protoporphyrinogen IX in the cytosol. Coproporphyrinogen Oxidase (O2 Required) (EC 1.3.3.3), encoded by Rothia_mucilaginosa_NUM_Rm6536__.RAST.CDS.1672.
- 3 O2 + 2 Protoporphyrinogen IX → 6 Water + 2 Protoporphyrin in the cytosol. protoporphyrin hydrolase (EC 1.3.3.4), encoded by Rothia_mucilaginosa_NUM_Rm6536__.RAST.CDS.1328.
- Fe2+ + Protoporphyrin → 2 proton + Protoheme in the cytosol. Ferrochelatase, Cytosol, encoded by Rothia_mucilaginosa_NUM_Rm6536__.RAST.CDS.1330.
- UroporphyrinogenI + 4 proton → 4 Carbon dioxide + Coproporphyrinogen I in the cytosol. uroporphyrinogen decarboxylase (uroporphyrinogen I) (EC 4.1.1.37), encoded by Rothia_mucilaginosa_NUM_Rm6536__.RAST.CDS.1327.

Subsystem: Heme synthesis